160490.10 (emmamglass/PATHGENN): Transport
Organism: Streptococcus pyogenes M1 GAS
42 reactions.
The model file names no subsystems; reactions are grouped by the subsystem or pathway that their identifiers have in BiGG, VMH, KEGG or MetaCyc, so a group may be only a fragment of its pathway.

1. Nicotinamide acid uptake (rxn32452_c)
   Nicotinamide [extracellular] <-> Nicotinamide [cytosol]

2. Cotransport of L-methionine and H+ (rxn47471_c)
   2 L-Methionine [extracellular] + 2 H+ [extracellular] <-> 2 L-Methionine [cytosol] + 2 H+ [cytosol]

3. calcium (Ca+2) transport via diffusion (extracellular to periplasm) (rxn08186_c)
   Ca2+ [extracellular] <-> Ca2+ [cytosol]

4. inosine transport via diffusion (extracellular to periplasm) (rxn08754_c)
   Inosine [extracellular] <-> Inosine [cytosol]

5. Cotransport of L-leucine and H+ (rxn46214_c)
   2 L-Leucine [extracellular] + 2 H+ [extracellular] <-> 2 H+ [cytosol] + 2 L-Leucine [cytosol]

6. Glucose-6-phosphate transport via phosphate antiport (rxn05563_c)
   D-glucose-6-phosphate [extracellular] + 2 Phosphate [extracellular] <-> 2 Phosphate [cytosol] + D-glucose-6-phosphate [cytosol]

7. D-Glucose 6-phosphate transport via proton symport (rxn12575_c)
   H+ [extracellular] + D-glucose-6-phosphate [extracellular] <-> H+ [cytosol] + D-glucose-6-phosphate [cytosol]

8. Cotransport of L-histidine and H+ (rxn44825_c)
   2 L-Histidine [extracellular] + 2 H+ [extracellular] <-> 2 H+ [cytosol] + 2 L-Histidine [cytosol]

9. deoxyuridine transport via diffusion (extracellular to periplasm) (rxn08377_c)
   Deoxyuridine [extracellular] <-> Deoxyuridine [cytosol]

10. Cotransport of L-phenylalanine and H+ (rxn40745_c)
   2 L-Phenylalanine [extracellular] + 2 H+ [extracellular] <-> 2 L-Phenylalanine [cytosol] + 2 H+ [cytosol]

11. Trans-Rxnavi-26433.Ce.Brachyexp.2-Deoxyribose_2-Deoxyribose (rxn29369_c)
   Thyminose [extracellular] <-> Thyminose [cytosol]

12. sulfate transport via sodium symport (rxn12811_c)
   Sulfate [extracellular] + 2 Na+ [extracellular] <-> 2 Na+ [cytosol] + Sulfate [cytosol]

13. sulfate transport in via proton symport (rxn05651_c), EC 2.A.53.-.-
   Sulfate [extracellular] + H+ [extracellular] <-> Sulfate [cytosol] + H+ [cytosol]

14. Pantothenate transport via diffusion (extracellular to periplasm) (rxn09166_c)
   PAN [extracellular] <-> PAN [cytosol]

15. Light_rxn_1 (rxn31584_c)
   2 NADPH [cytosol] + O2 [cytosol] + 14 H+ [cytosol] -> 2 H2O [extracellular] + 2 NADP [cytosol] + 12 H+ [extracellular]

16. TRANS-RXN0-240.cp (rxn29122_c)
   BIOT [extracellular] <-> BIOT [cytosol]

17. Cotransport of L-cysteine and H+ (rxn47074_c)
   2 H+ [extracellular] + 2 L-Cysteine [extracellular] <-> 2 H+ [cytosol] + 2 L-Cysteine [cytosol]

18. Thiamine transport via diffusion (extracellular to periplasm) (rxn09300_c)
   Thiamin [extracellular] <-> Thiamin [cytosol]

19. tryptophan uptake (rxn05222_c)
   L-Tryptophan [extracellular] <-> L-Tryptophan [cytosol]

20. Trans-Rxnavi-26458.Ce.Brachyexp.Deoxyadenosine_Deoxyadenosine (rxn10939_c)
   Deoxyadenosine [extracellular] <-> Deoxyadenosine [cytosol]

21. L-Valine Transport In Via Sodium Symport (rxn05242_c)
   L-Valine [extracellular] + Na+ [extracellular] <-> L-Valine [cytosol] + Na+ [cytosol]

22. Nonpolar-Amino-Acid-Transporting Atpase (rxn05165_c), EC 3.6.3.22
   L-Proline [extracellular] + H2O [extracellular] + ATP [cytosol] -> ADP [cytosol] + Phosphate [cytosol] + H+ [cytosol] + L-Proline [cytosol]

23. Riboflavin permease (rxn05224_c)
   Riboflavin [extracellular] <-> Riboflavin [cytosol]

24. Vitamin B6 Transport (Plasma Membrane) (rxn13097_c)
   Pyridoxol [extracellular] <-> Pyridoxol [cytosol]

25. Nonpolar-Amino-Acid-Transporting Atpase (rxn05168_c), EC 3.6.3.22
   L-Valine [extracellular] + H2O [extracellular] + ATP [cytosol] -> ADP [cytosol] + Phosphate [cytosol] + H+ [cytosol] + L-Valine [cytosol]

26. Cobalt (Co+2) ABC transporter (periplasm) (rxn08239_c)
   H2O [extracellular] + ATP [cytosol] + Co2+ [extracellular] <-> ADP [cytosol] + Phosphate [cytosol] + H+ [cytosol] + Co2+ [cytosol]

27. Chloride/Proton Antiport (rxn08233_c)
   2 Cl- [extracellular] + H+ [extracellular] <-> H+ [cytosol] + 2 Cl- [cytosol]

28. L-tyrosine transport via diffusion (extracellular to periplasm) (rxn09339_c)
   L-Tyrosine [extracellular] <-> L-Tyrosine [cytosol]

29. - (rxn31793_c)
   Carbamate [extracellular] <-> Carbamate [cytosol]

30. manganese transport in via permease (no H+) (rxn08947_c)
   Mn2+ [extracellular] <-> Mn2+ [cytosol]

31. magnesium transport in/out via permease (no H+) (rxn05616_c), EC 1.A.35.-.-
   Mg [extracellular] <-> Mg [cytosol]

32. Folate Transport (Plasma Membrane) (rxn29888_c)
   Folate [extracellular] <-> Folate [cytosol]

33. sodium independent glutamine/arginine exchange (rxn27379_c)
   L-Arginine [extracellular] + L-Glutamine [extracellular] <-> L-Arginine [cytosol] + L-Glutamine [cytosol]

34. L-Lysine Transport Out Via Proton Antiport Reversible (rxn05305_c)
   L-Lysine [extracellular] + H+ [extracellular] <-> L-Lysine [cytosol] + H+ [cytosol]

35. aspartate-glutamate peroxisomal shuttle (rxn09865_c)
   L-Glutamate [extracellular] + L-Aspartate [extracellular] <-> L-Glutamate [cytosol] + L-Aspartate [cytosol]

36. Trans-Rxnbwi-115362.Ce.Maizeexp.Asn_Asn (rxn05220_c)
   L-Asparagine [extracellular] <-> L-Asparagine [cytosol]

37. L-threonine transport via diffusion (extracellular to periplasm) (rxn09307_c)
   L-Threonine [extracellular] <-> L-Threonine [cytosol]

38. L-Isoleucine Transport In Via Sodium Symport (rxn05241_c)
   L-Isoleucine [extracellular] + Na+ [extracellular] <-> L-Isoleucine [cytosol] + Na+ [cytosol]

39. D-Glucose Transport Via Pep:Pyr Pts (rxn05226_c)
   D-Glucose [extracellular] + Phosphoenolpyruvate [cytosol] -> Pyruvate [cytosol] + D-glucose-6-phosphate [cytosol]

40. Cotransport of L-serine and H+ (rxn42988_c)
   2 L-Serine [extracellular] + 2 H+ [extracellular] <-> 2 L-Serine [cytosol] + 2 H+ [cytosol]

41. Cotransport of L-glycine and H+ (rxn42058_c)
   2 Glycine [extracellular] + 2 H+ [extracellular] <-> 2 Glycine [cytosol] + 2 H+ [cytosol]

42. Cotransport of L-alanine and H+ (rxn47859_c)
   2 L-Alanine [extracellular] + 2 H+ [extracellular] <-> 2 L-Alanine [cytosol] + 2 H+ [cytosol]